A KEGG organism pathway
Organism: Nitratireductor kimnyeongensis (Prokaryotes > Bacteria > Alphaproteobacteria > Nitratireductor)
Genes are placed on KEGG's reference pathway by orthology. The organism may not use every step.
Only part of this genome's gene assignments is listed here. (part 5 of 6)

## Further reactions
  Acetoacetyl-CoA <=> Acetoacetate. ATP + Acetoacetate + CoA <=> AMP + Diphosphate + Acetoacetyl-CoA (R01357, EC 6.2.1.16). Catalysed by acetoacetyl-CoA synthetase: KW403_11945.
  (S)-3-Hydroxybutanoyl-CoA <=> (R)-3-Hydroxybutanoyl-CoA (R03276, EC 5.1.2.3). Catalysed by 3-hydroxyacyl-CoA dehydrogenase / enoyl-CoA hydratase / 3-hydroxybutyryl-CoA epimerase: KW403_01450, KW403_10605.
  (R)-3-Hydroxybutanoyl-CoA <=> Poly-beta-hydroxybutyrate. n (R)-3-Hydroxybutanoyl-CoA <=> Poly-beta-hydroxybutyrate + n CoA (R04254, EC 2.3.1.304). Catalysed by poly[(R)-3-hydroxyalkanoate] polymerase subunit PhaC: phaC (KW403_00815).
  3-Oxopropanoate <=> beta-Alanine. L-Alanine + 3-Oxopropanoate <=> Pyruvate + beta-Alanine (R00907, EC 2.6.1.18). Catalysed by beta-alanine--pyruvate transaminase: KW403_02075.
  2,5-Dichloro-4-oxohex-2-enedioate <=> 2,5-Dichloro-carboxymethylenebut-2-en-4-olide. 2,5-Dichloro-carboxymethylenebut-2-en-4-olide + H2O <=> 2,5-Dichloro-4-oxohex-2-enedioate (R06835, EC 3.1.1.45). Catalysed by carboxymethylenebutenolidase: KW403_01705.
  L-Glutamate <=> L-Glutamine. L-Glutamine + H2O <=> L-Glutamate + Ammonia (R00256, EC 3.5.1.2, 6.3.5.5). Catalysed by carbamoyl-phosphate synthase large subunit: carB; carbamoyl-phosphate synthase small subunit: carA; phosphoribosylformylglycinamidine synthase subunit PurQ / glutaminase: purQ.
  L-Glutamate <=> D-Glutamate (R00260, EC 5.1.1.3). Catalysed by glutamate racemase: murI (KW403_16245).
  2-Oxoglutarate <=> L-Glutamate. 2 L-Glutamate + NADP+ <=> L-Glutamine + 2-Oxoglutarate + NADPH + H+ (R00114, EC 1.4.1.13). Catalysed by glutamate synthase (NADPH) large chain: gltB.
  L-Glutamate <=> (S)-1-Pyrroline-5-carboxylate. (S)-1-Pyrroline-5-carboxylate + NAD+ + 2 H2O <=> L-Glutamate + NADH + H+ (R00707, EC 1.2.1.88). Catalysed by RHH-type transcriptional regulator, proline utilization regulon repressor / proline dehydrogenase / delta 1-pyrroline-5-carboxylate dehydrogenase: putA.
  (4R)-4-Hydroxy-2-oxoglutarate <=> L-erythro-4-Hydroxyglutamate. L-erythro-4-Hydroxyglutamate + 2-Oxoglutarate <=> (4R)-4-Hydroxy-2-oxoglutarate + L-Glutamate (R05052, EC 2.6.1.1). Catalysed by aspartate aminotransferase: KW403_02435, KW403_07240.
  L-erythro-4-Hydroxyglutamate <=> L-1-Pyrroline-3-hydroxy-5-carboxylate. L-1-Pyrroline-3-hydroxy-5-carboxylate + NAD+ + 2 H2O <=> L-erythro-4-Hydroxyglutamate + NADH + H+ (R04444, EC 1.2.1.88). Catalysed by RHH-type transcriptional regulator, proline utilization regulon repressor / proline dehydrogenase / delta 1-pyrroline-5-carboxylate dehydrogenase: putA.
  L-erythro-4-Hydroxyglutamate <=> L-1-Pyrroline-3-hydroxy-5-carboxylate. L-1-Pyrroline-3-hydroxy-5-carboxylate + NADP+ + 2 H2O <=> L-erythro-4-Hydroxyglutamate + NADPH + H+ (R04445, EC 1.2.1.88). Catalysed by RHH-type transcriptional regulator, proline utilization regulon repressor / proline dehydrogenase / delta 1-pyrroline-5-carboxylate dehydrogenase: putA.
  L-erythro-4-Hydroxyglutamate <=> L-4-Hydroxyglutamate semialdehyde. L-erythro-4-Hydroxyglutamate + NADH + H+ <=> L-4-Hydroxyglutamate semialdehyde + NAD+ + H2O (R05051, EC 1.2.1.88). Catalysed by RHH-type transcriptional regulator, proline utilization regulon repressor / proline dehydrogenase / delta 1-pyrroline-5-carboxylate dehydrogenase: putA.
  Glyoxylate <=> Glycolate. Glycolate + Acceptor <=> Glyoxylate + Reduced acceptor (R00476, EC 1.1.99.14). Catalysed by glycolate dehydrogenase iron-sulfur subunit: glcF.
  Pyridoxine <=> Pyridoxine phosphate. ATP + Pyridoxine <=> ADP + Pyridoxine phosphate (R01909, EC 2.7.1.35). Catalysed by pyridoxine kinase: pdxY (KW403_07655).
  Glycine <=> L-Threonine. L-Threonine <=> Glycine + Acetaldehyde (R00751, EC 4.1.2.48). Catalysed by threonine aldolase: KW403_03905.
  L-Threonine <=> L-2-Amino-3-oxobutanoic acid. L-Threonine + NAD+ <=> L-2-Amino-3-oxobutanoic acid + NADH + H+ (R01465, EC 1.1.1.103). Catalysed by threonine 3-dehydrogenase: tdh (KW403_13010).
  alpha-Aminopropiononitrile <=> Alanine. alpha-Aminopropiononitrile + 2 H2O <=> Alanine + Ammonia (R03542, EC 3.5.5.1). Catalysed by nitrilase: KW403_13360.
  gamma-Amino-gamma-cyanobutanoate <=> Glutamate. gamma-Amino-gamma-cyanobutanoate + 2 H2O <=> Glutamate + Ammonia (R01887, EC 3.5.5.1). Catalysed by nitrilase: KW403_13360.
  Acetaldehyde <=> Acetate. Acetaldehyde + NAD+ + H2O <=> Acetate + NADH + H+ (R00710, EC 1.2.1.3). Catalysed by aldehyde dehydrogenase (NAD+): KW403_03285, KW403_04665, KW403_11865, KW403_19045.
  Methylphosphonate <=> alpha-D-Ribose 1-methylphosphonate 5-triphosphate. ATP + Methylphosphonate <=> alpha-D-Ribose 1-methylphosphonate 5-triphosphate + Adenine (R10185, EC 2.7.8.37). Catalysed by alpha-D-ribose 1-methylphosphonate 5-triphosphate synthase subunit PhnL: phnL (KW403_10735); alpha-D-ribose 1-methylphosphonate 5-triphosphate synthase subunit PhnH: phnH (KW403_10760); alpha-D-ribose 1-methylphosphonate 5-triphosphate synthase subunit PhnG: phnG (KW403_10765).
  D-Ribose 1,5-bisphosphate <=> 5-Phospho-alpha-D-ribose 1-diphosphate. D-Ribose 1,5-bisphosphate + ATP <=> 5-Phospho-alpha-D-ribose 1-diphosphate + ADP (R06836, EC 2.7.4.23). Catalysed by ribose 1,5-bisphosphokinase: phnN (KW403_10650).
  Pyruvate <=> Acetyl-CoA. Pyruvate + CoA + NAD+ <=> Acetyl-CoA + CO2 + NADH + H+ (R00209, EC 1.2.1.104). Catalysed by pyruvate dehydrogenase E1 component subunit alpha: pdhA (KW403_17180); pyruvate dehydrogenase E1 component subunit beta: KW403_17185; dihydrolipoyl dehydrogenase: lpdA.
  L-Cysteate <=> 3-Sulfopyruvate. L-Cysteate + 2-Oxoglutarate <=> 3-Sulfopyruvate + L-Glutamate (R02433, EC 2.6.1.1). Catalysed by aspartate aminotransferase: KW403_02435, KW403_07240.
  D-Alanine <=> D-Alanyl-D-alanine. ATP + 2 D-Alanine <=> ADP + Orthophosphate + D-Alanyl-D-alanine (R01150, EC 6.3.2.4). Catalysed by D-alanine-D-alanine ligase: KW403_01800.
  Pyruvate <=> Mercaptopyruvate. Mercaptopyruvate + Thioredoxin <=> Hydrogen sulfide + Pyruvate + Thioredoxin disulfide (R03105, EC 2.8.1.2). Catalysed by thiosulfate/3-mercaptopyruvate sulfurtransferase: sseA (KW403_01105).
  3-Sulfinylpyruvate <=> 3-Sulfino-L-alanine. 3-Sulfino-L-alanine + 2-Oxoglutarate <=> 3-Sulfinylpyruvate + L-Glutamate (R02619, EC 2.6.1.1). Catalysed by aspartate aminotransferase: KW403_02435, KW403_07240.
  3-Sulfino-L-alanine <=> Hypotaurine. 3-Sulfino-L-alanine <=> Hypotaurine + CO2 (R02466, EC 4.1.1.15). Catalysed by glutamate decarboxylase: KW403_07435.
  Taurine <=> L-Cysteate. L-Cysteate <=> Taurine + CO2 (R01682, EC 4.1.1.15). Catalysed by glutamate decarboxylase: KW403_07435.
  Mercaptopyruvate <=> L-Cysteine. L-Cysteine + 2-Oxoglutarate <=> Mercaptopyruvate + Glutamate (R00896, EC 2.6.1.1). Catalysed by aspartate aminotransferase: KW403_02435, KW403_07240.
  Phosphoenolpyruvate <=> Pyruvate. Nucleoside triphosphate + Pyruvate <=> NDP + Phosphoenolpyruvate (R02320, EC 2.7.1.40). Catalysed by pyruvate kinase: pyk.
  2-Oxoglutarate <=> Succinyl-CoA. 2-Oxoglutarate + CoA + NAD+ <=> Succinyl-CoA + CO2 + NADH + H+ (R08549, EC 1.2.1.105). Catalysed by 2-oxoglutarate dehydrogenase E1 component: KW403_05710; dihydrolipoyl dehydrogenase: lpdA; 2-oxoglutarate dehydrogenase E2 component (dihydrolipoamide succinyltransferase): odhB.
  D-Glutamate <=> D-Glutamine. D-Glutamine + H2O <=> D-Glutamate + Ammonia (R01579, EC 3.5.1.2). Catalysed by phosphoribosylformylglycinamidine synthase subunit PurQ / glutaminase: purQ.
  2-Hydroxy-6-oxoocta-2,4,7-trienoate <=> 3-Vinylcatechol. 3-Vinylcatechol + Oxygen <=> 2-Hydroxy-6-oxoocta-2,4,7-trienoate (R05404, EC 1.13.11.2). Catalysed by catechol 2,3-dioxygenase: KW403_16360.
  2-Methylpropanoyl-CoA <=> 2-Methylprop-2-enoyl-CoA. 2-Methylpropanoyl-CoA + Acceptor <=> 2-Methylprop-2-enoyl-CoA + Reduced acceptor (R02661, EC 1.3.8.7). Catalysed by acyl-CoA dehydrogenase: KW403_07880.
  2-Methylprop-2-enoyl-CoA <=> (S)-3-Hydroxyisobutyryl-CoA. 2-Methylprop-2-enoyl-CoA + H2O <=> (S)-3-Hydroxyisobutyryl-CoA (R04224, EC 4.2.1.17). Catalysed by enoyl-CoA hydratase: KW403_09740; 3-hydroxyacyl-CoA dehydrogenase / enoyl-CoA hydratase / 3-hydroxybutyryl-CoA epimerase: KW403_01450, KW403_10605.
  (S)-Methylmalonate semialdehyde <=> Propanoyl-CoA. (S)-Methylmalonate semialdehyde + CoA + NAD+ <=> Propanoyl-CoA + CO2 + NADH + H+ (R00935, EC 1.2.1.27). Catalysed by malonate-semialdehyde dehydrogenase (acetylating) / methylmalonate-semialdehyde dehydrogenase: KW403_05920.
  (S)-Methylmalonate semialdehyde <=> Methylmalonate. (S)-Methylmalonate semialdehyde + NAD+ + H2O <=> Methylmalonate + NADH + H+ (R03869, EC 1.2.1.3). Catalysed by aldehyde dehydrogenase (NAD+): KW403_03285, KW403_04665, KW403_11865, KW403_19045.
  (S)-Methylmalonate semialdehyde <=> L-3-Aminoisobutanoate. L-Alanine + (S)-Methylmalonate semialdehyde <=> Pyruvate + L-3-Aminoisobutanoate (R04187, EC 2.6.1.18). Catalysed by beta-alanine--pyruvate transaminase: KW403_02075.
  Phenylpyruvate <=> 2-Hydroxyphenylacetate. Phenylpyruvate + Oxygen <=> 2-Hydroxyphenylacetate + CO2 (R01372, EC 1.13.11.27). Catalysed by 4-hydroxyphenylpyruvate dioxygenase: hppD.
  Mandelonitrile <=> Prunasin. Prunasin + H2O <=> Mandelonitrile + D-Glucose (R02558, EC 3.2.1.21). Catalysed by beta-glucosidase: KW403_03425.
  Prunasin <=> Amygdalin. Prunasin + D-Glucose <=> Amygdalin + H2O (R02985, EC 3.2.1.21). Catalysed by beta-glucosidase: KW403_03425.
  Quercetin <=> Isoquercitrin. Isoquercitrin + H2O <=> Quercetin + beta-D-Glucose (R13065, EC 3.2.1.21). Catalysed by beta-glucosidase: KW403_03425.
  Itaconate <=> Itaconyl-CoA. ATP + Itaconate + CoA <=> ADP + Orthophosphate + Itaconyl-CoA (R02404, EC 6.2.1.5). Catalysed by succinyl-CoA synthetase alpha subunit: sucD; succinyl-CoA synthetase beta subunit: sucC.
  2-Deoxy-5-keto-D-gluconic acid 6-phosphate <=> 2-Deoxy-5-keto-D-gluconic acid. 2-Deoxy-5-keto-D-gluconic acid + ATP <=> 2-Deoxy-5-keto-D-gluconic acid 6-phosphate + ADP (R05661, EC 2.7.1.92). Catalysed by 5-dehydro-2-deoxygluconokinase: iolC (KW403_18085).
  D-Fructose 6-phosphate <=> D-Fructose 1,6-bisphosphate. Diphosphate + D-Fructose 6-phosphate <=> Orthophosphate + D-Fructose 1,6-bisphosphate (R00764, EC 2.7.1.90). Catalysed by ATP-dependent phosphofructokinase / diphosphate-dependent phosphofructokinase: KW403_05945.
  GTP <=> GMP. GTP + H2O <=> GMP + Diphosphate (R00426, EC 3.6.1.9). Catalysed by nucleoside triphosphate diphosphatase: mazG.
  GDP <=> GTP. GTP + Pyruvate <=> GDP + Phosphoenolpyruvate (R00430, EC 2.7.1.40). Catalysed by pyruvate kinase: pyk.
  Guanine <=> GMP. GMP + Diphosphate <=> Guanine + 5-Phospho-alpha-D-ribose 1-diphosphate (R01229, EC 2.4.2.22, 2.4.2.8). Catalysed by hypoxanthine phosphoribosyltransferase: hpt (KW403_05060); xanthine phosphoribosyltransferase: gpt (KW403_01195).
  Xanthine <=> Xanthosine 5'-phosphate. Xanthosine 5'-phosphate + Diphosphate <=> Xanthine + 5-Phospho-alpha-D-ribose 1-diphosphate (R02142, EC 2.4.2.22, 2.4.2.8). Catalysed by hypoxanthine phosphoribosyltransferase: hpt; xanthine phosphoribosyltransferase: gpt.
  Xanthosine 5'-phosphate <=> Xanthosine. Xanthosine 5'-phosphate + H2O <=> Xanthosine + Orthophosphate (R02719, EC 3.1.3.5). Catalysed by 5'/3'-nucleotidase: surE, KW403_19215; 5'-nucleotidase / UDP-sugar diphosphatase: KW403_03840.
  dGTP <=> dGMP. dGTP + H2O <=> dGMP + Diphosphate (R01855, EC 3.6.1.-). Catalysed by XTP/dITP diphosphohydrolase: rdgB (KW403_10365).
  Deoxyguanosine <=> dGMP. dGMP + H2O <=> Deoxyguanosine + Orthophosphate (R01968, EC 3.1.3.5, 3.1.3.89). Catalysed by 5'/3'-nucleotidase: surE, KW403_19215; 5'-nucleotidase: KW403_12410, KW403_15070; 5'-nucleotidase / UDP-sugar diphosphatase: KW403_03840.
  Dihydrofolate <=> Folate. Dihydrofolate + NAD+ <=> Folate + NADH + H+ (R02235, EC 1.5.1.3). Catalysed by dihydrofolate reductase: KW403_01635.
  Folate <=> Tetrahydrofolate. Tetrahydrofolate + 2 NAD+ <=> Folate + 2 NADH + 2 H+ (R00937, EC 1.5.1.3). Catalysed by dihydrofolate reductase: KW403_01635.
  Tetrahydrofolate <=> 10-Formyltetrahydrofolate. 10-Formyltetrahydrofolate + H2O <=> Formate + Tetrahydrofolate (R00944, EC 3.5.1.10). Catalysed by formyltetrahydrofolate deformylase: purU (KW403_18380).
  Tetrahydrofolate <=> 10-Formyltetrahydrofolate. L-Methionyl-tRNA + 10-Formyltetrahydrofolate <=> Tetrahydrofolate + N-Formylmethionyl-tRNA (R03940, EC 2.1.2.9). Catalysed by methionyl-tRNA formyltransferase: fmt (KW403_12850).
  Tetrahydrofolate <=> 5,10-Methenyltetrahydrofolate. 5'-Phosphoribosylglycinamide + 5,10-Methenyltetrahydrofolate + H2O <=> 5'-Phosphoribosyl-N-formylglycinamide + Tetrahydrofolate (R04326, EC 2.1.2.2). Catalysed by phosphoribosylglycinamide formyltransferase 1: purN.
  Folate <=> Tetrahydrofolate. Tetrahydrofolate + 2 NADP+ <=> Folate + 2 NADPH + 2 H+ (R00940, EC 1.5.1.3). Catalysed by dihydrofolate reductase: KW403_01635.
  Dihydrofolate <=> Folate. Dihydrofolate + NADP+ <=> Folate + NADPH + H+ (R02236, EC 1.5.1.3). Catalysed by dihydrofolate reductase: KW403_01635.
  Thiosulfate <=> Sulfite. Thiosulfate + Cyanide ion <=> Sulfite + Thiocyanate (R01931, EC 2.8.1.1). Catalysed by thiosulfate/3-mercaptopyruvate sulfurtransferase: sseA.
  Adenosine <=> Adenine. Adenosine + Orthophosphate <=> Adenine + alpha-D-Ribose 1-phosphate (R01561, EC 2.4.2.1). Catalysed by purine-nucleoside/S-methyl-5'-thioadenosine phosphorylase / adenosine deaminase: pgeF.
  ATP <=> AMP. ATP + H2O <=> AMP + Diphosphate (R00087, EC 3.6.1.9). Catalysed by nucleoside triphosphate diphosphatase: mazG.
  dATP <=> dADP. dATP + Pyruvate <=> dADP + Phosphoenolpyruvate (R01138, EC 2.7.1.40). Catalysed by pyruvate kinase: pyk.
  dADP <=> dAMP. ATP + dAMP <=> ADP + dADP (R01547, EC 2.7.4.3). Catalysed by adenylate kinase: KW403_17850.
  dAMP <=> Deoxyadenosine. dAMP + H2O <=> Deoxyadenosine + Orthophosphate (R02088, EC 3.1.3.5, 3.1.3.89). Catalysed by 5'/3'-nucleotidase: surE, KW403_19215; 5'-nucleotidase: KW403_12410, KW403_15070; 5'-nucleotidase / UDP-sugar diphosphatase: KW403_03840.
  Cob(I)yrinate a,c diamide <=> Adenosyl cobyrinate a,c diamide. Cob(I)yrinate a,c diamide + ATP <=> Adenosyl cobyrinate a,c diamide + Triphosphate (R05220, EC 2.5.1.17). Catalysed by cob(I)alamin adenosyltransferase: cobO.
  Hypoxanthine <=> Adenine. Adenine + H2O <=> Hypoxanthine + Ammonia (R01244, EC 3.5.4.2). Catalysed by adenine deaminase: KW403_04555.
  IMP <=> Hypoxanthine. IMP + Diphosphate <=> Hypoxanthine + 5-Phospho-alpha-D-ribose 1-diphosphate (R01132, EC 2.4.2.8). Catalysed by hypoxanthine phosphoribosyltransferase: hpt.
  Dimethylallyl diphosphate <=> tRNA containing 6-isopentenyladenosine. Dimethylallyl diphosphate + tRNA adenine <=> Diphosphate + tRNA containing 6-isopentenyladenosine (R01122, EC 2.5.1.75). Catalysed by tRNA dimethylallyltransferase: miaA (KW403_01600).
  D-Fructose <=> D-Fructose 6-phosphate. ATP + D-Fructose <=> ADP + D-Fructose 6-phosphate (R00760, EC 2.7.1.4). Catalysed by fructokinase: KW403_14385.
  D-Fructose 1-phosphate <=> Glycerone phosphate. D-Fructose 1-phosphate <=> Glycerone phosphate + D-Glyceraldehyde (R02568, EC 4.1.2.13). Catalysed by fructose-bisphosphate aldolase, class I: KW403_06960.
  D-Mannose <=> D-Mannose 6-phosphate. Protein N(pi)-phospho-L-histidine + D-Mannose <=> Protein histidine + D-Mannose 6-phosphate (R02630, EC 2.7.1.191). Catalysed by mannose PTS system EIIA component: KW403_08285.
  beta-D-Glucose <=> beta-D-Glucose 6-phosphate. ATP + beta-D-Glucose <=> ADP + beta-D-Glucose 6-phosphate (R01600, EC 2.7.1.2). Catalysed by glucokinase: KW403_08355.
  CTP <=> CMP. CTP + H2O <=> CMP + Diphosphate (R00515, EC 3.6.1.9, 3.6.1.-). Catalysed by nucleoside triphosphate diphosphatase: mazG; nucleoside triphosphate pyrophosphatase: KW403_08135, KW403_12010.
  CMP <=> Cytidine. CMP + H2O <=> Cytidine + Orthophosphate (R00511, EC 3.1.3.5). Catalysed by 5'/3'-nucleotidase: surE, KW403_19215; 5'-nucleotidase / UDP-sugar diphosphatase: KW403_03840.
  Cytidine <=> Uridine. Cytidine + H2O <=> Uridine + Ammonia (R01878, EC 3.5.4.5). Catalysed by cytidine deaminase: KW403_08840.
  Uracil <=> Pseudouridine 5'-phosphate. Uracil + D-Ribose 5-phosphate <=> Pseudouridine 5'-phosphate + H2O (R01055, EC 4.2.1.70). Catalysed by pseudouridylate synthase: KW403_16210.
  CDP <=> CMP. ATP + CMP <=> ADP + CDP (R00512, EC 2.7.4.25). Catalysed by CMP/dCMP kinase: cmk (KW403_08880).
  dCTP <=> dUTP. dCTP + H2O <=> dUTP + Ammonia (R02325, EC 3.5.4.13). Catalysed by dCTP deaminase: KW403_10905.
  dUDP <=> dUMP. ATP + dUMP <=> ADP + dUDP (R02098, EC 2.7.4.9). Catalysed by dTMP kinase: tmk.
  Cadaverine <=> 5-Aminopentanal. Cadaverine + H2O + Oxygen <=> 5-Aminopentanal + Ammonia + Hydrogen peroxide (R06740, EC 1.4.3.21). Catalysed by primary-amine oxidase: KW403_05295.
  Chitin <=> N-Acetyl-D-glucosamine. Chitin + H2O <=> N-Acetyl-D-glucosamine + Chitin (R01206, EC 3.2.1.14). Catalysed by chitinase: KW403_15470.
  N-Acetyl-D-glucosamine <=> N-Acetyl-alpha-D-glucosamine 1-phosphate. N-Acetyl-D-glucosamine + ATP <=> N-Acetyl-alpha-D-glucosamine 1-phosphate + ADP (R08968, EC 2.7.1.162, 2.7.1.-). Catalysed by N-acetylmuramate 1-kinase: tsaE.
  Chitin <=> Chitobiose. Chitin + H2O <=> Chitobiose + Chitin (R02334, EC 3.2.1.14). Catalysed by chitinase: KW403_15470.
  Chitobiose <=> N-Acetyl-D-glucosamine. Chitobiose + H2O <=> 2 N-Acetyl-D-glucosamine (R00022, EC 3.2.1.52). Catalysed by beta-N-acetylhexosaminidase: nagZ (KW403_00955).
  Uroporphyrinogen I <=> Coproporphyrinogen I. Uroporphyrinogen I <=> Coproporphyrinogen I + 4 CO2 (R04972, EC 4.1.1.37). Catalysed by uroporphyrinogen decarboxylase: hemE.
  Hydroxyproline <=> L-1-Pyrroline-3-hydroxy-5-carboxylate. Hydroxyproline + NAD+ <=> L-1-Pyrroline-3-hydroxy-5-carboxylate + NADH + H+ (R03291, EC 1.5.1.2). Catalysed by pyrroline-5-carboxylate reductase: proC.
  Hydroxyproline <=> L-1-Pyrroline-3-hydroxy-5-carboxylate. Hydroxyproline + NADP+ <=> L-1-Pyrroline-3-hydroxy-5-carboxylate + NADPH + H+ (R03293, EC 1.5.1.2). Catalysed by pyrroline-5-carboxylate reductase: proC.
  alpha-D-Ribose 1-phosphate <=> D-Ribose 5-phosphate (R01057, EC 5.4.2.2, 5.4.2.7). Catalysed by phosphopentomutase: KW403_11055; phosphomannomutase / phosphoglucomutase: KW403_14360.
  UMP <=> UTP. UTP + H2O <=> UMP + Diphosphate (R00662, EC 3.6.1.9, 3.6.1.-). Catalysed by nucleoside triphosphate diphosphatase: mazG; nucleoside triphosphate pyrophosphatase: KW403_08135, KW403_12010.
  UMP <=> Uridine. UMP + H2O <=> Uridine + Orthophosphate (R00963, EC 3.1.3.5). Catalysed by 5'/3'-nucleotidase: surE, KW403_19215; 5'-nucleotidase / UDP-sugar diphosphatase: KW403_03840.
  UMP <=> Uracil. UMP + Diphosphate <=> Uracil + 5-Phospho-alpha-D-ribose 1-diphosphate (R00966, EC 2.4.2.9). Catalysed by uracil phosphoribosyltransferase: upp (KW403_08820).
  Thiamin diphosphate <=> Thiamin triphosphate. Thiamin diphosphate + ADP <=> Thiamin triphosphate + AMP (R11319, EC 2.7.4.3). Catalysed by adenylate kinase: KW403_17850.
  Inositol 1-phosphate <=> myo-Inositol. Inositol 1-phosphate + H2O <=> myo-Inositol + Orthophosphate (R01185, EC 3.1.3.25). Catalysed by myo-inositol-1(or 4)-monophosphatase: KW403_11680.
  myo-Inositol <=> 2,4,6/3,5-Pentahydroxycyclohexanone. myo-Inositol + NAD+ <=> 2,4,6/3,5-Pentahydroxycyclohexanone + NADH + H+ (R01183, EC 1.1.1.18). Catalysed by myo-inositol 2-dehydrogenase / D-chiro-inositol 1-dehydrogenase: iolG (KW403_18355).
  2,4,6/3,5-Pentahydroxycyclohexanone <=> 3D-3,5/4-Trihydroxycyclohexane-1,2-dione. 2,4,6/3,5-Pentahydroxycyclohexanone <=> 3D-3,5/4-Trihydroxycyclohexane-1,2-dione + H2O (R02782, EC 4.2.1.44). Catalysed by inosose dehydratase: iolE (KW403_18095).
  3D-3,5/4-Trihydroxycyclohexane-1,2-dione <=> 5-Deoxy-D-glucuronate. 3D-3,5/4-Trihydroxycyclohexane-1,2-dione + H2O <=> 5-Deoxy-D-glucuronate (R08603, EC 3.7.1.22). Catalysed by 3D-(3,5/4)-trihydroxycyclohexane-1,2-dione acylhydrolase (decyclizing): iolD (KW403_18090).
  5-Deoxy-D-glucuronate <=> 2-Deoxy-5-keto-D-gluconic acid (R08503, EC 5.3.1.30). Catalysed by 5-deoxy-glucuronate isomerase: iolB (KW403_18105).
  Menaquinone <=> Menaquinol. Menaquinone + H+ + NADH <=> Menaquinol + NAD+ (R02964, EC 1.6.5.2). Catalysed by NAD(P)H dehydrogenase (quinone): wrbA (KW403_01180).
  4-Hydroxybenzoate <=> 3,4-Dihydroxybenzoate. 4-Hydroxybenzoate + Oxygen + NADPH + H+ <=> 3,4-Dihydroxybenzoate + NADP+ + H2O (R01298, EC 1.14.13.2). Catalysed by p-hydroxybenzoate 3-monooxygenase: pobA (KW403_02120).
  2-Polyprenyl-6-methoxy-1,4-benzoquinone <=> 2-Polyprenyl-3-methyl-6-methoxy-1,4-benzoquinone. 2-Polyprenyl-6-methoxy-1,4-benzoquinone + S-Adenosyl-L-methionine <=> 2-Polyprenyl-3-methyl-6-methoxy-1,4-benzoquinone + S-Adenosyl-L-homocysteine (R08774). Catalysed by demethylmenaquinone methyltransferase / 2-methoxy-6-polyprenyl-1,4-benzoquinol methylase: ubiE.
  Links Ubiquinol and Ubiquinone. 2 Ubiquinol + Oxygen + 4 H+ <=> 2 Ubiquinone + 2 H2O + 4 H+ (R11325, EC 7.1.1.7). Catalysed by cytochrome bd ubiquinol oxidase subunit II: cydB (KW403_09545).
  meso-2,6-Diaminoheptanedioate <=> UDP-N-acetylmuramoyl-L-alanyl-gamma-D-glutamyl-meso-2,6-diaminopimelate. ATP + UDP-N-acetylmuramoyl-L-alanyl-D-glutamate + meso-2,6-Diaminoheptanedioate <=> ADP + Orthophosphate + UDP-N-acetylmuramoyl-L-alanyl-gamma-D-glutamyl-meso-2,6-diaminopimelate (R02788, EC 6.3.2.13). Catalysed by UDP-N-acetylmuramoyl-L-alanyl-D-glutamate--2,6-diaminopimelate ligase: KW403_01840.
  UDP-N-acetylmuramoyl-L-alanyl-gamma-D-glutamyl-meso-2,6-diaminopimelate <=> UDP-N-acetylmuramoyl-L-alanyl-D-glutamyl-6-carboxy-L-lysyl-D-alanyl-D-alanine. ATP + UDP-N-acetylmuramoyl-L-alanyl-gamma-D-glutamyl-meso-2,6-diaminopimelate + D-Alanyl-D-alanine <=> ADP + Orthophosphate + UDP-N-acetylmuramoyl-L-alanyl-D-glutamyl-6-carboxy-L-lysyl-D-alanyl-D-alanine (R04617, EC 6.3.2.10). Catalysed by UDP-N-acetylmuramoyl-tripeptide--D-alanyl-D-alanine ligase: KW403_01835.
  UDP-N-acetylmuramoyl-L-alanyl-D-glutamyl-6-carboxy-L-lysyl-D-alanyl-D-alanine <=> Undecaprenyl-diphospho-N-acetylmuramoyl-L-alanyl-D-glutamyl-meso-2,6-diaminopimeloyl-D-alanyl-D-alanine. UDP-N-acetylmuramoyl-L-alanyl-D-glutamyl-6-carboxy-L-lysyl-D-alanyl-D-alanine + di-trans,poly-cis-Undecaprenyl phosphate <=> UMP + Undecaprenyl-diphospho-N-acetylmuramoyl-L-alanyl-D-glutamyl-meso-2,6-diaminopimeloyl-D-alanyl-D-alanine (R05630, EC 2.7.8.13). Catalysed by phospho-N-acetylmuramoyl-pentapeptide-transferase: mraY (KW403_01830).
  Undecaprenyl-diphospho-N-acetylmuramoyl-L-alanyl-D-glutamyl-meso-2,6-diaminopimeloyl-D-alanyl-D-alanine <=> Undecaprenyl-diphospho-N-acetylmuramoyl-(N-acetylglucosamine)-L-alanyl-D-glutamyl-meso-2,6-diaminopimeloyl-D-alanyl-D-alanine. Undecaprenyl-diphospho-N-acetylmuramoyl-L-alanyl-D-glutamyl-meso-2,6-diaminopimeloyl-D-alanyl-D-alanine + UDP-N-acetyl-alpha-D-glucosamine <=> Undecaprenyl-diphospho-N-acetylmuramoyl-(N-acetylglucosamine)-L-alanyl-D-glutamyl-meso-2,6-diaminopimeloyl-D-alanyl-D-alanine + UDP (R05032, EC 2.4.1.227). Catalysed by UDP-N-acetylglucosamine--N-acetylmuramyl-(pentapeptide) pyrophosphoryl-undecaprenol N-acetylglucosamine transferase: murG (KW403_01815).
  UDP-glucose <=> D-Glucose 1-phosphate. UDP-glucose + H2O <=> UMP + D-Glucose 1-phosphate (R00287, EC 3.6.1.9). Catalysed by nucleoside triphosphate diphosphatase: mazG.
  Sucrose <=> D-Glucose + D-Fructose. Sucrose + H2O <=> D-Fructose + D-Glucose (R00801, EC 3.2.1.20). Catalysed by alpha-glucosidase: KW403_03450.
  Cellobiose <=> D-Glucose. Cellobiose + H2O <=> 2 D-Glucose (R00306, EC 3.2.1.21). Catalysed by beta-glucosidase: KW403_03425.
  Cellulose <=> Cellodextrin. Cellulose + H2O <=> Cellulose + Cellodextrin (R11307, EC 3.2.1.4). Catalysed by endoglucanase: KW403_04520.
  Cellodextrin <=> Cellobiose. Cellodextrin + (n-2) H2O <=> (n-2) D-Glucose + Cellobiose (R02887, EC 3.2.1.21). Catalysed by beta-glucosidase: KW403_03425.
  Cellodextrin <=> Cellobiose (R11308, EC 3.2.1.4). Catalysed by endoglucanase: KW403_04520.
  beta-D-Glucoside <=> D-Glucose. beta-D-Glucoside + H2O <=> D-Glucose + ROH (R03527, EC 3.2.1.21). Catalysed by beta-glucosidase: KW403_03425.
  D-Glucuronolactone <=> D-Glucarate. D-Glucuronolactone + NAD+ + 2 H2O <=> D-Glucarate + NADH + H+ (R02957, EC 1.2.1.3). Catalysed by aldehyde dehydrogenase (NAD+): KW403_03285, KW403_04665, KW403_11865, KW403_19045.
  2,5-Dioxopentanoate <=> 2-Oxoglutarate. 2,5-Dioxopentanoate + NAD+ + H2O <=> 2-Oxoglutarate + NADH + H+ (R11768, EC 1.2.1.-). Catalysed by alpha-ketoglutaric semialdehyde dehydrogenase: KW403_09280, KW403_09915.
  Indole-3-acetaldehyde <=> Indole-3-acetate. Indole-3-acetaldehyde + NAD+ + H2O <=> Indole-3-acetate + NADH + H+ (R02678, EC 1.2.1.3). Catalysed by aldehyde dehydrogenase (NAD+): KW403_03285, KW403_04665, KW403_11865, KW403_19045.
  3-Indoleacetonitrile <=> Indole-3-acetate. 3-Indoleacetonitrile + 2 H2O <=> Indole-3-acetate + Ammonia (R03093, EC 3.5.5.1). Catalysed by nitrilase: KW403_13360.
  Phenylacetyl-CoA <=> Phenylacetic acid. Phenylacetyl-CoA + H2O <=> Phenylacetic acid + CoA (R09840, EC 3.1.2.-). Catalysed by acyl-CoA thioesterase: paaI (KW403_02135).
  3-Hydroxyanthranilate <=> Cinnavalininate. 2 3-Hydroxyanthranilate + 4 Oxygen <=> Cinnavalininate + 2 Superoxide + 2 Hydrogen peroxide + 2 H+ (R02670, EC 1.11.1.6). Catalysed by catalase: katA (KW403_13415).
  Nicotinate D-ribonucleotide <=> Nicotinate. Nicotinate D-ribonucleotide + Diphosphate + ADP + Orthophosphate <=> Nicotinate + 5-Phospho-alpha-D-ribose 1-diphosphate + ATP + H2O + H+ (R01724, EC 6.3.4.21). Catalysed by nicotinate phosphoribosyltransferase: pncB (KW403_00270).
  Nicotinate <=> Nicotinamide. Nicotinamide + H2O <=> Nicotinate + Ammonia (R01268, EC 3.5.1.19). Catalysed by nicotinamidase/pyrazinamidase: pncA (KW403_05190).
  Nicotinate D-ribonucleotide <=> Deamino-NAD+. Deamino-NAD+ + H2O <=> AMP + Nicotinate D-ribonucleotide (R03004, EC 3.6.1.22, 3.6.1.9). Catalysed by NAD+ diphosphatase: nudC (KW403_09875); nucleoside triphosphate diphosphatase: mazG.
  Nicotinate D-ribonucleotide <=> Nicotinate D-ribonucleoside. Nicotinate D-ribonucleotide + H2O <=> Nicotinate D-ribonucleoside + Orthophosphate (R03346, EC 3.1.3.5). Catalysed by 5'/3'-nucleotidase: surE, KW403_19215; 5'-nucleotidase / UDP-sugar diphosphatase: KW403_03840.
  dGDP <=> dGTP. dGTP + Pyruvate <=> dGDP + Phosphoenolpyruvate (R01858, EC 2.7.1.40). Catalysed by pyruvate kinase: pyk.
  dGDP <=> dGMP. ATP + dGMP <=> ADP + dGDP (R02090, EC 2.7.4.8). Catalysed by guanylate kinase: gmk.
  dCDP <=> dCMP. ATP + dCMP <=> ADP + dCDP (R01665, EC 2.7.4.25). Catalysed by CMP/dCMP kinase: cmk.
  L-Alanine <=> Pyruvate. L-Alanine + NAD+ + H2O <=> Pyruvate + Ammonia + NADH + H+ (R00396, EC 1.4.1.1). Catalysed by alanine dehydrogenase: ald (KW403_01090).
  L-Alanine <=> D-Alanine (R00401, EC 5.1.1.1). Catalysed by alanine racemase: alr (KW403_15205).
  2,3-Dihydroxytoluene <=> 2-Hydroxy-6-keto-2,4-heptadienoate. 2,3-Dihydroxytoluene + Oxygen <=> 2-Hydroxy-6-keto-2,4-heptadienoate (R04089, EC 1.13.11.2). Catalysed by catechol 2,3-dioxygenase: KW403_16360.
  Formate <=> CO2. Formate + NAD+ <=> H+ + CO2 + NADH (R00519, EC 1.17.1.9). Catalysed by formate dehydrogenase major subunit: fdhF (KW403_09075).
  Indole <=> L-Tryptophan. L-Serine + Indole <=> L-Tryptophan + H2O (R00674, EC 4.2.1.20). Catalysed by tryptophan synthase alpha chain: trpA; tryptophan synthase beta chain: trpB.
  Pyridoxal phosphate <=> Pyridoxamine phosphate. Pyridoxamine phosphate + H2O + Oxygen <=> Pyridoxal phosphate + Ammonia + Hydrogen peroxide (R00277, EC 1.4.3.5). Catalysed by pyridoxamine 5'-phosphate oxidase: pdxH.
  Pyridoxamine phosphate <=> Pyridoxamine. ATP + Pyridoxamine <=> ADP + Pyridoxamine phosphate (R02493, EC 2.7.1.35). Catalysed by pyridoxine kinase: pdxY.
  O-Phospho-L-serine <=> L-Cysteine. O-Phospho-L-serine + Hydrogen sulfide <=> L-Cysteine + Orthophosphate (R07274, EC 2.5.1.47). Catalysed by cysteine synthase: KW403_01115.
  Thymine <=> Thymidine. Thymidine + Orthophosphate <=> Thymine + 2-Deoxy-D-ribose 1-phosphate (R01570, EC 2.4.2.4). Catalysed by thymidine phosphorylase: deoA (KW403_08830).
  Thymidine <=> dTMP. ATP + Thymidine <=> ADP + dTMP (R01567, EC 2.7.1.21). Catalysed by thymidine kinase: KW403_03050.
  dTTP <=> dTMP. dTTP + H2O <=> dTMP + Diphosphate (R11323, EC 3.6.1.9, 3.6.1.-). Catalysed by nucleoside triphosphate diphosphatase: mazG; nucleoside triphosphate pyrophosphatase: KW403_08135, KW403_12010.
  Thymidine <=> dTMP. dTMP + H2O <=> Thymidine + Orthophosphate (R01569, EC 3.1.3.5, 3.1.3.89). Catalysed by 5'/3'-nucleotidase: surE, KW403_19215; 5'-nucleotidase: KW403_12410, KW403_15070; 5'-nucleotidase / UDP-sugar diphosphatase: KW403_03840.
  3-Hydroxypimeloyl-CoA <=> 3-Oxopimeloyl-CoA. 3-Hydroxypimeloyl-CoA + NAD+ <=> 3-Oxopimeloyl-CoA + NADH + H+ (R05305, EC 1.1.1.35). Catalysed by 3-hydroxyacyl-CoA dehydrogenase / enoyl-CoA hydratase / 3-hydroxybutyryl-CoA epimerase: KW403_01450, KW403_10605; 3-hydroxyacyl-CoA dehydrogenase: KW403_13105.
  (S)-Ureidoglycine <=> (S)-Ureidoglycolate. (S)-Ureidoglycine + H2O <=> (S)-Ureidoglycolate + Ammonia (R05554, EC 3.5.3.26). Catalysed by (S)-ureidoglycine aminohydrolase: KW403_04260.
  Maltose <=> D-Glucose. Maltose + H2O <=> 2 D-Glucose (R00028, EC 3.2.1.20). Catalysed by alpha-glucosidase: KW403_03450.
  4a-Hydroxytetrahydrobiopterin <=> Dihydrobiopterin. 4a-Hydroxytetrahydrobiopterin <=> Dihydrobiopterin + H2O (R04734, EC 4.2.1.96). Catalysed by 4a-hydroxytetrahydrobiopterin dehydratase: KW403_07780.

Name of this pathway: Metabolic pathways - Nitratireductor kimnyeongensis
KEGG pathway nki01100
